A KEGG organism pathway
Organism: Thermomonas sp. XSG (Prokaryotes > Bacteria > other Gammaproteobacteria > Thermomonas)
The steps and any description are KEGG's general ones. This genome's genes are matched to them by orthology.
Only part of this genome's gene assignments is listed here.

Reaction sequence 1 (genes listed for only part of it)
1. Pyruvate => (R)-2-Methylmalate. Reaction R07399.
2. (R)-2-Methylmalate <=> 2-Methylmaleate. (R)-2-Methylmalate <=> 2-Methylmaleate + H2O (R03896, EC 4.2.1.35). Catalysed by 3-isopropylmalate/(R)-2-methylmalate dehydratase large subunit: leuC (ICG51_001830); 3-isopropylmalate/(R)-2-methylmalate dehydratase small subunit: leuD (ICG51_001831).
3. 2-Methylmaleate <=> D-erythro-3-Methylmalate. 2-Methylmaleate + H2O <=> D-erythro-3-Methylmalate (R03898, EC 4.2.1.35). Catalysed by 3-isopropylmalate/(R)-2-methylmalate dehydratase large subunit: leuC; 3-isopropylmalate/(R)-2-methylmalate dehydratase small subunit: leuD.
4. D-erythro-3-Methylmalate <=> 2-Oxobutanoate. 2-Oxobutanoate + CO2 + NADH + H+ <=> D-erythro-3-Methylmalate + NAD+ (R00994, EC 1.1.1.85). Catalysed by 3-isopropylmalate dehydrogenase: leuB (ICG51_001832).

Further reactions
Itaconate <=> Itaconyl-CoA. ATP + Itaconate + CoA <=> ADP + Orthophosphate + Itaconyl-CoA (R02404, EC 6.2.1.5). Catalysed by succinyl-CoA synthetase alpha subunit: sucD (ICG51_001035); succinyl-CoA synthetase beta subunit: sucC (ICG51_001036).

This pathway is C5-Branched dibasic acid metabolism - Thermomonas sp. XSG.
KEGG pathway thex00660
Class: Metabolism > Carbohydrate metabolism
